Organism: Saccharomyces cerevisiae S288C
Source: YMDB

## Proteins
Probable 1-acyl-sn-glycerol-3-phosphate acyltransferase (SLC1, YDL052C, P33333); Glycerol-3-phosphate O-acyltransferase 1 (GPT1, YBL011W, P32784); Glycerol-3-phosphate O-acyltransferase 2 (GPT2, YKR067W, P36148); Lysophospholipid acyltransferase (ALE1, YOR175C, Q08548); CDP-diacylglycerol--glycerol-3-phosphate 3-phosphatidyltransferase (PGS1, YCL004W, P25578); Phosphatidate cytidylyltransferase (CDS1, YBR029C, P38221); Cardiolipin synthase (CRD1, YDL142C, Q07560); Lipase 5 (TGL5, YOR081C, Q12043); Lipase 4 (TGL4, YKR089C, P36165); Phosphatidylglycerophosphatase GEP4, mitochondrial (GEP4, YHR100C, P38812); Taz1p (N1NWI7); Cld1p (N1P9W4); Mitochondrial distribution and morphology protein 35 (MDM35, YKL053C-A, O60200); Mitochondrial distribution and morphology protein 10 (MDM10, YAL010C, P18409); Maintenance of mitochondrial morphology protein 1 (MMM1, YLL006W, P41800); Mitochondrial distribution and morphology protein 34 (MDM34, YGL219C, P53083); Phosphatidate cytidylyltransferase, mitochondrial (TAM41, YGR046W, P53230); Protein UPS1, mitochondrial (UPS1, YLR193C, Q05776); Lysophosphatidic acid:oleoyl-CoA acyltransferase 1 (LOA1, YPR139C, Q06508); Mitochondrial distribution and morphology protein 12 (MDM12, YOL009C, Q92328)

## Metabolites
Coenzyme A; Glycerol 3-phosphate; Pyrophosphate; LPA(16:0/0:0); Cytidine triphosphate; Palmityl-CoA; Dihydroxyacetone phosphate; Cytidine monophosphate; NADPH; NADP; hexadec-2-enoyl-CoA; palmitoyl-CoA; hydron; water; phosphate; PA(16:0/16:1(9Z)); CL(14:1(11Z)/16:0/16:1(9Z)/18:1(9Z)); 1-MLCL(0:0/16:0/16:0/16:0); 2-MLCL(16:0/16:0/16:0/0:0); CDP-DG(14:1(11Z)/16:0); CDP-DG(16:1(9Z)/18:1(9Z)); PA(14:1(11Z)/16:0); PGP(14:1(11Z)/16:0); PG(14:1(11Z)/16:0); Glycerone phosphate

## Reactions of these enzymes among the pathway's metabolites
1. PA(14:1(11Z)/16:0) + Hydrogen Ion + Cytidine triphosphate => Pyrophosphate + CDP-DG(14:1(11Z)/16:0); enzyme: Phosphatidate cytidylyltransferase (CDS1), Phosphatidate cytidylyltransferase, mitochondrial (TAM41)
2. CDP-DG(14:1(11Z)/16:0) + Glycerol 3-phosphate => PGP(14:1(11Z)/16:0) + Hydrogen Ion + Cytidine monophosphate; enzyme: CDP-diacylglycerol--glycerol-3-phosphate 3-phosphatidyltransferase (PGS1)
3. PGP(14:1(11Z)/16:0) + Water => Phosphate + PG(14:1(11Z)/16:0); enzyme: Phosphatidylglycerophosphatase GEP4, mitochondrial (GEP4)
4. PG(14:1(11Z)/16:0) + CDP-DG(16:1(9Z)/18:1(9Z)) => Cytidine monophosphate + Hydrogen Ion + CL(14:1(11Z)/16:0/16:1(9Z)/18:1(9Z)); enzyme: Cardiolipin synthase (CRD1)
5. CL(14:1(11Z)/16:0/16:1(9Z)/18:1(9Z)) => 1-MLCL(0:0/16:0/16:0/16:0); enzyme: Cld1p (N1P9W4)
6. 2-MLCL(16:0/16:0/16:0/0:0) => CL(14:1(11Z)/16:0/16:1(9Z)/18:1(9Z)); enzyme: Taz1p (N1NWI7)

Pathway: Cardiolipin Biosynthesis CL(14:1(11Z)/16:0/16:1(9Z)/18:1(9Z)) (PW010002)